One subsystem of Saccharomyces_cerevisiae_(baker's_yeast)_SEED_model (yw595/SEED), a genome-scale metabolic model of Saccharomyces cerevisiae: 5 reactions and 4 genes.
The model file names no subsystems; reactions are grouped by the subsystem or pathway that their identifiers have in BiGG, VMH, KEGG or MetaCyc, so a group may be only a fragment of its pathway.

- NADP + L-Lyxitol <=> NADPH + H+ + L-Arabinose in the cytosol. L-Arabitol:NADP+ 1-oxidoreductase (EC 1.1.1.21), encoded by GRE3 [YHR104W].
- UTP + Glucose-1-phosphate <=> PPi + UDP-glucose in the cytosol. UTP:alpha-D-glucose-1-phosphate uridylyltransferase (EC 2.7.7.9), encoded by YHL012W.
- NADP + Xylitol <=> NADPH + H+ + Xylose in the cytosol. Xylitol:NADP+ oxidoreductase (EC 1.1.1.21), encoded by GRE3 [YHR104W].
- NAD + Xylitol <=> NADH + H+ + D-Lyxulose in the cytosol. Xylitol:NAD+ 2-oxidoreductase (D-xylulose-forming) (EC 1.1.1.9), encoded by XYL2 [YLR070C].
- ATP + D-Lyxulose <=> ADP + D-Xylulose5-phosphate in the cytosol. ATP:D-xylulose 5-phosphotransferase (EC 2.7.1.17), encoded by XKS1 [YGR194C].

Genes: GRE3, YHL012W, XKS1, XYL2

Subsystem: Pentose and glucuronate interconversions